Sulfur cycle - Chlamydia abortus AB7
KEGG pathway cabo01320
Organism: Chlamydia abortus AB7 (Prokaryotes > Bacteria > Chlamydiota > Chlamydia)
The steps and any description are KEGG's general ones. This genome's genes are matched to them by orthology.
Class: Pathway map

Sulfur is one of the six most common chemical elements CHNOPS that constitute living organisms. This map shows a biogeochemical cycle of sulfur compounds and how different microorganisms are responsible for chemical transformations under different environments including atmospheric, hydrospheric and lithospheric environments. Details of chemical reactions and responsible enzymes are shown in map00920 for Sulfur metabolism. Here chemical transformations are represented by KEGG modules, including sulfur reduction from elemental sulfur to hydrogen sulfide by sulfur-reducing bacteria and archaea, sulfide oxidation from hydrogen sulfide to elemental sulfur by sulfur-oxidizing phototrophs, sulfur oxidataion from thiosulfate to sulfate by sulfur-oxidizing chemotrophs, dissimilatory sulfate reduction by sulfate-reducing bacteria and archaea, and assimilatory sulfate reduction by both prokaryotes and eukaryotes excluding animals.

Reactions:
- Sulfite => Hydrogen sulfide. Hydrogen sulfide + 3 NADP+ + 3 H2O <=> Sulfite + 3 NADPH + 3 H+ (R00858, EC 1.8.1.2). Catalysed by sulfite reductase (NADPH) flavoprotein alpha-component: AB7_2111.
